D-Alanine metabolism in Pediococcus pentosaceus ATCC 25745
Subsystem of 278197.12 (emmamglass/ProbioticsAndWomensHealth), a genome-scale metabolic model of Pediococcus pentosaceus ATCC 25745. It holds 3 reactions and 6 genes.
The model file names no subsystems; reactions are grouped by the subsystem or pathway that their identifiers have in BiGG, VMH, KEGG or MetaCyc, so a group may be only a fragment of its pathway.
The model names genes by KEGG entries, such as coa:DR71_1499. These are probably homologs, not this organism's own genes.

1. ALAR (rxn38030_c), EC 5.1.1.1
   L-Alanine <=> D-Alanine  (cytosol)
   Genes: coa:DR71_1499 or ppe:PEPE_1559 or rrs:RoseRS_2559

2. ALAALAr (rxn38070_c), EC 6.3.2.4
   ATP + 2 D-Alanine => ADP + Ala-Ala + Phosphate + H+  (cytosol)
   Genes: ppe:PEPE_1302

3. D-Alanine:poly(ribitol phosphate) ligase (AMP-forming) (rxn06227_c), EC 6.1.1.13
   (Ribitol phosphate)n + ATP + D-Alanine <=> O-D-Alanyl-poly(ribitol phosphate) + PPi + AMP + H+  (cytosol)
   Genes: ppe:PEPE_1590 or ppe:PEPE_1588